SRR22360827_bin.14 (ParkinsonLab/Chicken_microbiome): guanosine nucleotides degradation III
Organism: an organism or community that the file does not name
3 reactions and 1 gene.
The model file names no subsystems; reactions are grouped by the subsystem or pathway that their identifiers have in BiGG, VMH, KEGG or MetaCyc, so a group may be only a fragment of its pathway.

1. Deoxyguanosine:orthophosphate ribosyltransferase, EC 2.4.2.2, 2.4.2.4
   Phosphate + Deoxyguanosine <=> deoxyribose-1-phosphate + Guanine  (cytosol)
   Genes: k141_69764_2826_3998
   KEGG R01969; MetaNetX MNXR103346

2. deoxyuridine:orthophosphate 2-deoxy-D-ribosyltransferase, EC 2.4.2.2, 2.4.2.4
   Phosphate + Deoxyuridine <=> deoxyribose-1-phosphate + Uracil  (cytosol)
   Genes: k141_69764_2826_3998
   KEGG R02484; MetaNetX MNXR97818

3. Deoxyinosine:orthophosphate ribosyltransferase, EC 2.4.2.2, 2.4.2.4
   Phosphate + Deoxyinosine <=> deoxyribose-1-phosphate + HYXN  (cytosol)
   Genes: k141_69764_2826_3998
   KEGG R02748; MetaNetX MNXR103348